# Novobiocin biosynthesis - Nostoc sp. UHCC 0702
KEGG pathway nosu00401
Organism: Nostoc sp. UHCC 0702 (Prokaryotes > Bacteria > Cyanobacteriota > Nostoc)
Genes are placed on KEGG's reference pathway by orthology. The organism may not use every step.
Only part of this genome's gene assignments is listed here.
Class: Metabolism > Biosynthesis of other secondary metabolites

## Reactions
* L-Tyrosine <=> 3-(4-Hydroxyphenyl)pyruvate. L-Tyrosine + 2-Oxoglutarate <=> 3-(4-Hydroxyphenyl)pyruvate + L-Glutamate (R00734, EC 2.6.1.9). Catalysed by histidinol-phosphate aminotransferase: JYQ62_34905.
* Prephenate => 3-(4-Hydroxyphenyl)pyruvate. Prephenate + NAD+ <=> 3-(4-Hydroxyphenyl)pyruvate + CO2 + NADH + H+ (R01728, EC 1.3.1.12). Catalysed by prephenate dehydrogenase: tyrA (JYQ62_15705), tyrA (JYQ62_22585).
